Pentose phosphate pathway in Staphylococcus aureus 08BA02176
Subsystem of 1229492.3 (emmamglass/PATHGENN), a genome-scale metabolic model of Staphylococcus aureus 08BA02176. It holds 19 reactions and 28 genes.
The model file names no subsystems; reactions are grouped by the subsystem or pathway that their identifiers have in BiGG, VMH, KEGG or MetaCyc, so a group may be only a fragment of its pathway.
The model names genes by KEGG entries, such as sug:SAPIG2484. These are probably homologs, not this organism's own genes.

1. ATP:(R)-glycerate 2-phosphotransferase, EC 2.7.1.-, 2.7.1.165, 2.7.1.31
   ATP + Glycerate <=> 2-Phospho-D-glycerate + ADP + H+  (cytosol)
   Genes: sug:SAPIG2484 or sug:SAPIG0818 or caer:CSV91_07250

2. Phosphoglucomutase, EC 5.4.2.2, 5.4.2.7
   Ribose 1-phosphate <=> alpha-D-Ribose 5-phosphate  (cytosol)
   Genes: sau:SA0134 or salx:SALLE_v1c03860 or sud:ST398NM01_2547

3. Transketolase, EC 2.2.1.1
   D-Xylulose5-phosphate + alpha-D-Ribose 5-phosphate <=> Glyceraldehyde3-phosphate + Sedoheptulose7-phosphate  (cytosol)
   Genes: apv:Apar_0129 or sud:ST398NM01_1344

4. D-Fructose 6-phosphate:D-glyceraldehyde-3-phosphate glycolaldehyde transferase, EC 2.2.1.1
   D-Xylulose5-phosphate + D-Erythrose4-phosphate <=> Glyceraldehyde3-phosphate + 6-O-phosphonato-beta-D-fructofuranose  (cytosol)
   Genes: apv:Apar_0129 or sud:ST398NM01_1344

5. Transaldolase, EC 2.2.1.2
   Glyceraldehyde3-phosphate + Sedoheptulose7-phosphate <=> D-fructose-6-phosphate + D-Erythrose4-phosphate  (cytosol)
   Genes: sah:SaurJH1_1868

6. 2-Deoxy-D-Ribose-5-Phosphate Acetaldehyde-Lyase (D-Glyceraldehyde-3-Phosphate-Forming), EC 4.1.2.4
   deoxyribose-5-phosphate <=> Acetaldehyde + Glyceraldehyde3-phosphate  (cytosol)
   Genes: sud:ST398NM01_2179 or suu:M013TW_0128

7. D-Arabino-Hex-3-Ulose-6-Phosphate Isomerase, EC 5.3.1.27
   D-arabino-6-Phospho-hex-3-ulose <=> 6-O-phosphonato-beta-D-fructofuranose  (cytosol)
   Genes: sau:SA0529

8. 2-Deoxy-D-ribose 1-phosphate 1,5-phosphomutase, EC 5.4.2.7
   deoxyribose-1-phosphate <=> deoxyribose-5-phosphate  (cytosol)
   Genes: sau:SA0134

9. Deoxyribokinase, EC 2.7.1.15
   ADP + H+ + deoxyribose-5-phosphate <=> Thyminose + ATP  (cytosol)
   Genes: mbj:KQ51_01759 or eio:H9L01_01590 or sud:ST398NM01_0283

10. Ribokinase, EC 2.7.1.15
   D-Ribose + ATP <=> ADP + H+ + ribose-5-phosphate  (cytosol)
   Genes: mbj:KQ51_01759 or eio:H9L01_01590 or sud:ST398NM01_0283

11. 5-phosphoribose pyrophosphorylase, EC 2.7.6.1
   ribose-5-phosphate + ATP <=> PRPP + AMP + H+  (cytosol)
   Genes: sau:SA0458

12. 5-phosphoribose isomerase, EC 5.3.1.6
   ribose-5-phosphate <=> D-Ribulose5-phosphate  (cytosol)
   Genes: pcay:FRD00_24375 or tmt:Tmath_0186 or sar:SAR2422

13. Phosphogluconate Dehydrogenase (Decarboxylating), EC 1.1.1.351, 1.1.1.44
   NADP + 6-Phospho-D-gluconate <=> NADPH + CO2 + D-Ribulose5-phosphate  (cytosol)
   Genes: mkr:MKOR_00050 or snu:SPNA45_01674 or sau:SA1342

14. D-Arabino-Hex-3-Ulose-6-Phosphate Formaldehyde-Lyase (D-Ribulose-5-Phosphate-Forming), EC 4.1.2.43
   Formaldehyde + D-Ribulose5-phosphate <=> D-arabino-6-Phospho-hex-3-ulose  (cytosol)
   Genes: sam:MW0525

15. Erythrose-4-Phosphate Epimerase, EC 5.1.3.1
   D-Ribulose5-phosphate <=> D-Xylulose5-phosphate  (cytosol)
   Genes: sau:SA1065

16. 6-phosphoglucose dehydrogenase, EC 1.1.1.49
   NADP + beta-D-Glucose 6-phosphate <=> NADPH + H+ + 6-phospho-D-glucono-1-5-lactone  (cytosol)
   Genes: sau:SA1336

17. 6-Phosphogluconolactonase, EC 3.1.1.31
   6-phospho-D-glucono-1-5-lactone + H2O <=> 6-Phospho-D-gluconate + H+  (cytosol)
   Genes: sud:ST398NM01_2016

18. Gluconokinase, EC 2.7.1.12
   GLCN + ATP <=> ADP + H+ + 6-Phospho-D-gluconate  (cytosol)
   Genes: saub:C248_2558

19. D-Glucono-1,5-lactone lactonohydrolase, EC 3.1.1.17
   Gluconolactone + H2O <=> GLCN + H+  (cytosol)
   Genes: lyg:C1N55_02070

Genes: sau:SA0529, sau:SA0458, apv:Apar_0129, sud:ST398NM01_1344, sug:SAPIG2484, sug:SAPIG0818, caer:CSV91_07250, pcay:FRD00_24375, tmt:Tmath_0186, sar:SAR2422, sau:SA0134, salx:SALLE_v1c03860, sud:ST398NM01_2547, sud:ST398NM01_2016, mbj:KQ51_01759, eio:H9L01_01590, sud:ST398NM01_0283, sau:SA1336, sah:SaurJH1_1868, mkr:MKOR_00050, snu:SPNA45_01674, sau:SA1342, saub:C248_2558, sam:MW0525, sud:ST398NM01_2179, suu:M013TW_0128, lyg:C1N55_02070, sau:SA1065